One subsystem of 861.5 (emmamglass/Bacterial_Pathogens_GENRE_Database), a genome-scale metabolic model of Fusobacterium ulcerans: 5 reactions and 6 genes.
The model file names no subsystems; reactions are grouped by the subsystem or pathway that their identifiers have in BiGG, VMH, KEGG or MetaCyc, so a group may be only a fragment of its pathway.
Identifiers like ful:C4N20_10170 are KEGG genes, often of other species, which seem to stand in for this genome's matching genes.

- Estrone 3-sulfate + H2O → Estrone + Sulfate + H+ in the cytosol. Estrone 3-sulfate sulfohydrolase (EC 3.1.6.1, 3.1.6.2), encoded by ful:C4N20_10170 or brx:BH708_16510 or pbas:SMSP2_01427 or vir:X953_15095 or fmo:C4N19_13235.
- Cortol + NAD ⇌ Urocortisol + NADH + H+ in the cytosol. Cortol:NAD+ oxidoreductase (EC 1.1.1.53), encoded by lkf:DNL43_04100.
- Cortolone + NAD ⇌ Urocortisone + NADH + H+ in the cytosol. Cortolone:NAD+ oxidoreductase (EC 1.1.1.53), encoded by lkf:DNL43_04100.
- 3alpha,20alpha,21-Trihydroxy-5beta-pregnane-11-one + NAD ⇌ 5beta-Pregnane-3alpha,21-diol-11,20-dione + NADH + H+ in the cytosol. 3Alpha,20Alpha,21-Trihydroxy-5Beta-Pregnane-11-One:Nad+ Oxidoreductase (EC 1.1.1.53), encoded by lkf:DNL43_04100.
- Diol + NAD ⇌ 3alpha-Hydroxy-5beta-pregnane-20-one + NADH + H+ in the cytosol. Pregnanediol:NAD+ oxidoreductase (EC 1.1.1.53), encoded by lkf:DNL43_04100.

Subsystem: Steroid hormone biosynthesis